One subsystem of AGORA 1.03 Proteus penneri ATCC 35198, a genome-scale metabolic model of Proteus penneri ATCC 35198: 22 reactions and 28 genes.

1. Methyltransferase
   5 Methyltetrahydropteroyltri L glutamate + S-Adenosyl-L-homocysteine + proton ⇌ S-Adenosyl-L-methionine + Tetrahydropteroyltri L glutamate  (cytosol)
   Genes: g.1703.peg.1886

2. S-adenosylhomocysteine nucleosidase reversible, EC 3.2.2.9
   S-Adenosyl-L-homocysteine + Water ⇌ Adenine + S-Ribosyl-L-homocysteine  (cytosol)
   Genes: g.1703.peg.1179 and g.1703.peg.1179

3. S-ribosylhomocysteine cleavage enzyme, EC 4.4.1.21
   S-Ribosyl-L-homocysteine → 4,5-dihydroxy-2,3-pentanedione + L-homocysteine  (cytosol)
   Genes: g.1703.peg.973

4. O-Acetyl-L-homoserine acetate-lyase
   O-Acetyl-L-homoserine + Reduced thioredoxin + thiosulfate(2-) ⇌ acetate + proton + L-homocysteine + Sulfite + Oxidized thioredoxin  (cytosol)
   Genes: g.1703.peg.2030 or g.1703.peg.2942

5. cysteine synthase (Thiosulfate)
   O-Acetyl-L-serine + Reduced thioredoxin + thiosulfate(2-) ⇌ acetate + L-cysteine + proton + Sulfite + Oxidized thioredoxin  (cytosol)
   Genes: g.1703.peg.3473 or g.1703.peg.3261

6. Cysteine Desulfhydrase, EC 4.4.1.1, 4.4.1.28, 4.4.1.8
   L-cysteine + Water → Hydrogen sulfide + Ammonium + pyruvate  (cytosol)
   Genes: g.1703.peg.3986 or g.1703.peg.3897 or g.1703.peg.1537 or g.1703.peg.1504

7. O-acetylhomoserine (thiol)-lyase, EC 2.5.1.49
   O-Acetyl-L-homoserine + Hydrogen sulfide → acetate + proton + L-homocysteine  (cytosol)
   Genes: g.1703.peg.2942 or g.1703.peg.2030

8. Methionine Synthase, EC 2.1.1.13
   5-Methyltetrahydrofolate + L-homocysteine → proton + L-methionine + 5,6,7,8-Tetrahydrofolate  (cytosol)
   Genes: g.1703.peg.2199 or g.1703.peg.2706

9. Methionine Adenosyltransferase, EC 2.5.1.6
   ATP + Water + L-methionine → S-Adenosyl-L-methionine + hydrogenphosphate + Diphosphate  (cytosol)
   Genes: g.1703.peg.4129

10. 5 methyltetrahydropteroyltriglutamate homocysteine S methyltransferase
   5 Methyltetrahydropteroyltri L glutamate + L-homocysteine → L-methionine + Tetrahydropteroyltri L glutamate  (cytosol)
   Genes: g.1703.peg.1886

11. cysteine synthase, EC 2.5.1.47, 2.5.1.65
   O-Acetyl-L-serine + Hydrogen sulfide → acetate + L-cysteine + proton  (cytosol)
   Genes: g.1703.peg.3261 or g.1703.peg.3473

12. O-Acetyl-L-homoserine succinate-lyase (adding cysteine), EC 2.5.1.48
   O-Acetyl-L-homoserine + L-cysteine → acetate + L-cystathionine + proton  (cytosol)
   Genes: g.1703.peg.376

13. cystathionine b-lyase, EC 4.4.1.8
   L-cystathionine + Water → L-homocysteine + Ammonium + pyruvate  (cytosol)
   Genes: g.1703.peg.3986 or g.1703.peg.1504 or g.1703.peg.1537 or g.1703.peg.3897

14. O-succinylhomoserine lyase reversible
   L-cysteine + O-Succinyl-L-homoserine ⇌ L-cystathionine + proton + Succinate  (cytosol)
   Genes: g.1703.peg.376

15. O-succinylhomoserine lyase (elimination), reversible, EC 2.5.1.48, 4.2.99.9, 4.3.1
   Water + O-Succinyl-L-homoserine ⇌ 2-Oxobutanoate + proton + Ammonium + Succinate  (cytosol)
   Genes: g.1703.peg.376

16. O-succinylhomoserine lyase (H2S), irreversible, EC 2.5.1.-, 2.5.1.48
   Hydrogen sulfide + O-Succinyl-L-homoserine → proton + L-homocysteine + Succinate  (cytosol)
   Genes: g.1703.peg.2942 or g.1703.peg.2030

17. sulfite reductase (NADPH2), EC 1.8.1.2
   3 Water + Hydrogen sulfide + 3 Nicotinamide adenine dinucleotide phosphate ⇌ 5 proton + 3 Nicotinamide adenine dinucleotide phosphate - reduced + Sulfite  (cytosol)
   Genes: g.1703.peg.169 and (g.1703.peg.138 or g.1703.peg.74)

18. homoserine O-succinyltransferase, EC 2.3.1.46
   L-homoserine + Succinyl-CoA → Coenzyme A + O-Succinyl-L-homoserine  (cytosol)
   Genes: g.1703.peg.2378

19. 3-Mercaptopyruvate Sulfurtransferase, EC 2.8.1.2
   hydrogen cyanide + 3-mercaptopyruvate → proton + pyruvate + thiocyanate  (cytosol)
   Genes: g.1703.peg.3856 or g.1703.peg.3901

20. RE3009C
   Phosphoadenosine phosphosulfate + Reduced thioredoxin → 2 proton + adenosine 3,5-bismonophosphate(4-) + Sulfite + Oxidized thioredoxin  (cytosol)
   Genes: unknown gene and g.1703.peg.488

21. Serine acetyltransferase (EC 2.3.1.30)
   Acetyl-CoA + L-serine → O-Acetyl-L-serine + Coenzyme A  (cytosol)
   Genes: g.1703.peg.30 or g.1703.peg.163

22. L-Serine Ammonia-Lyase Ec:4.3.1.17
   L-serine → Ammonium + pyruvate  (cytosol)
   Genes: (g.1703.peg.3682 or g.1703.peg.3271 or g.1703.peg.3369) or (g.1703.peg.834 and g.1703.peg.834)

Genes: g.1703.peg.1886, g.1703.peg.1179, g.1703.peg.2942, g.1703.peg.2030, g.1703.peg.3986, g.1703.peg.3897, g.1703.peg.1537, g.1703.peg.1504, g.1703.peg.3261, g.1703.peg.3473, g.1703.peg.2378, g.1703.peg.3856, g.1703.peg.3901, g.1703.peg.4129, g.1703.peg.376, g.1703.peg.2199, g.1703.peg.2706, g.1703.peg.488, g.1703.peg.973, g.1703.peg.30, g.1703.peg.163, g.1703.peg.169, g.1703.peg.138, g.1703.peg.74, g.1703.peg.3682, g.1703.peg.3271, g.1703.peg.3369, g.1703.peg.834

Subsystem: Methionine and cysteine metabolism